SRR9275386.asm1 (Gibbons-Lab/2021_microbiome_course_data): Methionine Metabolism
Organism: an organism or community that the file does not name
28 reactions and 21 genes.
The model file names no subsystems; reactions are grouped by the subsystem or pathway that their identifiers have in BiGG, VMH, KEGG or MetaCyc, so a group may be only a fragment of its pathway.

reaction | equation | compartment | EC | gene rule | PMID
ARD_1: Acireductone dioxygenase | 1,2-Dihydroxy-5-(methylthio)pent-1-en-3-one + O2 => 4-Methylthio-2-oxobutanoate + Formate + H+ | cytosol | 1.13.11.54 | - | -
ARAT: Methionine transaminase | 4-Methylthio-2-oxobutanoate + L-Glutamate <=> 2-Oxoglutarate + H+ + L-Methionine | cytosol | 2.6.1.5, 2.6.1.57 | k141_62_1 | -
METAT: Methionine adenosyltransferase | ATP + H2O + L-Methionine => S-Adenosyl-L-methionine + Phosphate + Diphosphate | cytosol | 2.5.1.6 | k141_105_63 | -
CYTOM: Cytosine 5 methyltransferase | S-Adenosyl-L-methionine + Cytosine <=> 5-Methylcytosine + S-Adenosyl-L-homocysteine + H+ | cytosol | 2.1.1.37 | - | -
AHCYSNS: S-adenosylhomocysteine nucleosidase | S-Adenosyl-L-homocysteine + H2O => Adenine + S-Ribosyl-L-homocysteine | cytosol | 3.2.2.9 | k141_39_67 or k141_88_18 | -
RHCCE: S-ribosylhomocysteine cleavage enzyme | S-Ribosyl-L-homocysteine => 4,5-dihydroxy-2,3-pentanedione + L-Homocysteine | cytosol | 4.4.1.21 | k141_39_68 | -
AHCi: Adenosylhomocysteinase | S-Adenosyl-L-homocysteine + H2O <=> Adenosine + L-Homocysteine | cytosol | 3.3.1.1 | k141_39_67 | -
CYSTS: Cystathionine beta synthase | L-Homocysteine + L-Serine => L-Cystathionine + H2O | cytosol | 4.2.1.22 | k141_159_8 or k141_182_41 | -
CYSTGL: Cystathionine g lyase | L-Cystathionine + H2O => 2-Oxobutanoate + L-Cysteine + Ammonium | cytosol | 4.4.1.1 | k141_206_10 or k141_249_73 | -
METB1: Metb1 (rev) | O Acetyl L homoserine + L-Cysteine <=> Acetate + L-Cystathionine + H+ | cytosol | 2.5.1.48 | k141_206_10 | -
HCYSS2 | Acetate + H+ + L-Homocysteine + Sulfite + Oxidized thioredoxin => O Acetyl L homoserine + Reduced thioredoxin + Thiosulfate | cytosol | - | k141_206_10 | -
AHSERL: O acetylhomoserine  thiol  lyase | O Acetyl L homoserine + Methanethiol => Acetate + H+ + L-Methionine | cytosol | 2.5.1.49 | k141_206_10 or (k141_159_8 and k141_249_73) | -
METGL: Methionine g lyase | H2O + L-Methionine => 2-Oxobutanoate + Methanethiol + Ammonium | cytosol | 4.4.1.11 | k141_206_10 | -
METOX1s: Methionine oxidation (spontaneous) | Hydrogen peroxide + L-Methionine => H2O + L-Methionine Sulfoxide | cytosol | - | none (spontaneous) | -
METSOXR1: L-methionine-S-oxide reductase | L-Methionine Sulfoxide + Reduced thioredoxin => H2O + L-Methionine + Oxidized thioredoxin | cytosol | 1.8.4.13, 1.8.4.14 | k141_141_59 or k141_178_82 or k141_26_36 or k141_61_9 or (k141_141_59 and k141_183_13) or (k141_178_82 and k141_183_13) or (k141_178_82 and k141_61_9) or (k141_183_13 and k141_26_36) or (k141_26_36 and k141_61_9) | -
METOX2s: Methionine oxidation 2 (spontaneous) | Hydrogen peroxide + L-Methionine => H2O + L-methionine-R-sulfoxide | cytosol | - | none (spontaneous) | -
METSOXR2: L-methionine-R-sulfoxide reductase | L-methionine-R-sulfoxide + Reduced thioredoxin => H2O + L-Methionine + Oxidized thioredoxin | cytosol | 1.8.4.14 | k141_141_59 or k141_178_82 or k141_26_36 or (k141_141_59 and k141_183_13) or (k141_178_82 and k141_183_13) or (k141_183_13 and k141_26_36) | -
MS_1 | L-Homocysteine + 5 Methyltetrahydropteroyltri L glutamate C25H36N8O12 <=> Tetrahydropteroyltri L glutamate C24H34N8O12 + L-Methionine | cytosol | - | k141_145_49 | -
AHSERL2: O acetylhomoserine  thiol  lyase | O Acetyl L homoserine + Hydrogen sulfide => Acetate + H+ + L-Homocysteine | cytosol | 2.5.1.49 | k141_206_10 or k141_249_73 | -
HCYSMT: Homocysteine S-methyltransferase | S-Adenosyl-L-methionine + L-Homocysteine => S-Adenosyl-L-homocysteine + H+ + L-Methionine | cytosol | 2.1.1.10 | k141_121_50 or k141_88_13 | -
METS: Methionine synthase | 5-Methyltetrahydrofolate + L-Homocysteine => H+ + L-Methionine + 5,6,7,8-Tetrahydrofolate | cytosol | 2.1.1.13 | k141_104_31 or k141_121_50 | -
SHSL2: O succinylhomoserine lyase  H2S | Hydrogen sulfide + O-Succinyl-L-homoserine <=> L-Homocysteine + Succinate + H+ | cytosol | 2.5.1.-, 2.5.1.48 | k141_206_10 | -
SHSL2r: O-succinylhomoserine lyase (H2S) | Hydrogen sulfide + O-Succinyl-L-homoserine <=> H+ + L-Homocysteine + Succinate | cytosol | 2.5.1.-, 2.5.1.48 | k141_206_10 | -
CYSTL: Cystathionine b-lyase | L-Cystathionine + H2O => L-Homocysteine + Ammonium + Pyruvate | cytosol | 4.4.1.8 | k141_162_45 or k141_206_10 or k141_213_44 | -
SHSL1: O-succinylhomoserine lyase (L-cysteine) | L-Cysteine + O-Succinyl-L-homoserine => L-Cystathionine + H+ + Succinate | cytosol | 2.5.1.48 | k141_206_10 or k141_249_73 | -
HSERTA: Homoserine O trans acetylase | Acetyl-CoA + L-Homoserine => O Acetyl L homoserine + Coenzyme A | cytosol | 2.3.1.31 | k141_206_10 or k141_213_17 | -
HSST: Homoserine O-succinyltransferase | L-Homoserine + Succinyl-CoA => Coenzyme A + O-Succinyl-L-homoserine | cytosol | 2.3.1.46 | k141_213_17 | -
SHSL4r: O succinylhomoserine lyase  elimination   reversible | H2O + O-Succinyl-L-homoserine => 2-Oxobutanoate + H+ + Ammonium + Succinate | cytosol | 2.5.1.48, 4.2.99.9 | k141_206_10 | -